D-serine degradation in an organism or community that the file does not name
Subsystem of bin_011 (David-Lee86/min-com-choc), a genome-scale metabolic model of an organism or community that the file does not name. It holds 3 reactions.

reaction | equation | compartment | EC | gene rule | PMID
RXN-15581 | D-serine => 2-aminoprop-2-enoate + H2O | cytosol | - | - | -
RXN-15124 | 2-aminoprop-2-enoate => 2-iminopropanoate | cytosol | - | - | -
RXN-15127 | 2-iminopropanoate + H2O => pyruvate + ammonium | cytosol | - | - | -